Cardiolipin Biosynthesis CL(18:1(9Z)/18:1(9Z)/18:1(9Z)/22:5(4Z,7Z,10Z,13Z,16Z)) (SMP0029044, PW029921)

Organism: Homo sapiens
Category: Metabolic

Description
Cardiolipin (CL) is an important component of the inner mitochondrial membrane where it constitutes about 20% of the total lipid composition. It is essential for the optimal function of numerous enzymes that are involved in mitochondrial energy metabolism. (Wikipedia) Cardiolipin biosynthesis occurs mainly in the mitochondria, but there also exists an alternative synthesis route for CDP-diacylglycerol that takes place in the endoplasmic reticulum. This second route may supplement this pathway. All membrane-localized enzymes are coloured dark green in the image. First, dihydroxyacetone phosphate (or glycerone phosphate) from glycolysis is used by the cytosolic enzyme glycerol-3-phosphate dehydrogenase [NAD(+)] to synthesize sn-glycerol 3-phosphate. Second, the mitochondrial outer membrane enzyme glycerol-3-phosphate acyltransferase esterifies an acyl-group to the sn-1 position of sn-glycerol 3-phosphate to form 1-acyl-sn-glycerol 3-phosphate (lysophosphatidic acid or LPA). Third, the enzyme 1-acyl-sn-glycerol-3-phosphate acyltransferase converts LPA into phosphatidic acid (PA or 1,2-diacyl-sn-glycerol 3-phosphate) by esterifying an acyl-group to the sn-2 position of the glycerol backbone. PA is then transferred to the inner mitochondrial membrane to continue cardiolipin synthesis. Fourth, magnesium-dependent phosphatidate cytidylyltransferase catalyzes the conversion of PA into CDP-diacylglycerol. Fifth, CDP-diacylglycerol--glycerol-3-phosphate 3-phosphatidyltransferase synthesizes phosphatidylglycerophosphate (PGP). Sixth, phosphatidylglycerophosphatase and protein-tyrosine phosphatase dephosphorylates PGP to form phosphatidylglycerol (PG). Last, cardiolipin synthase catalyzes the synthesis of cardiolipin by transferring a phosphatidyl group from a second CDP-diacylglycerol to PG. It requires a divalent metal cation cofactor.

Steps
1. NADH + Dihydroxyacetone phosphate + Hydrogen Ion => NAD + Glycerol 3-phosphate; catalyst: Glycerol-3-phosphate dehydrogenase [NAD(+)], cytoplasmic (GPD1)
2. Oleoyl-CoA + Glycerol 3-phosphate => Coenzyme A + LPA(18:1(9Z)/0:0); catalyst: Glycerol-3-phosphate acyltransferase 1, mitochondrial (GPAM)
3. LPA(18:1(9Z)/0:0) + Oleoyl-CoA => Coenzyme A + PA(18:1(9Z)/18:1(9Z)); catalyst: 1-acyl-sn-glycerol-3-phosphate acyltransferase epsilon (AGPAT5)
4. Cytidine triphosphate + PA(18:1(9Z)/18:1(9Z)) => CDP-DG(18:1(9Z)/18:1(9Z)) + Pyrophosphate; catalyst: Phosphatidate cytidylyltransferase 2 (CDS2); EC 2.7.7.41
5. CDP-DG(18:1(9Z)/18:1(9Z)) + Glycerol 3-phosphate => Cytidine monophosphate + PGP(18:1(9Z)/18:1(9Z)); catalyst: CDP-diacylglycerol--glycerol-3-phosphate 3-phosphatidyltransferase, mitochondrial (PGS1); EC 2.7.8.5
6. Water + PGP(18:1(9Z)/18:1(9Z)) => PG(18:1(9Z)/18:1(9Z)) + Phosphate; catalyst: Phosphatidylglycerophosphatase and protein-tyrosine phosphatase 1 (PTPMT1)
7. PG(18:1(9Z)/18:1(9Z)) + CDP-DG(18:1(9Z)/22:5(4Z,7Z,10Z,13Z,16Z)) => Cytidine monophosphate + CL(18:1(9Z)/18:1(9Z)/18:1(9Z)/22:5(4Z,7Z,10Z,13Z,16Z)); catalyst: Cardiolipin synthase (CRLS1)

Linked pathways
Glycolysis via Dihydroxyacetone phosphate

Proteins
Phosphatidate cytidylyltransferase 2 (CDS2, O95674); Cardiolipin synthase (CRLS1, Q9UJA2); CDP-diacylglycerol--glycerol-3-phosphate 3-phosphatidyltransferase, mitochondrial (PGS1, Q32NB8); Glycerol-3-phosphate acyltransferase 1, mitochondrial (GPAM, Q9HCL2); Glycerol-3-phosphate dehydrogenase [NAD(+)], cytoplasmic (GPD1, P21695); Phosphatidylglycerophosphatase and protein-tyrosine phosphatase 1 (PTPMT1, Q8WUK0); 1-acyl-sn-glycerol-3-phosphate acyltransferase epsilon (AGPAT5, Q9NUQ2)

Metabolites
CDP-DG(18:1(9Z)/18:1(9Z)); CDP-DG(18:1(9Z)/22:5(4Z,7Z,10Z,13Z,16Z)); CL(18:1(9Z)/18:1(9Z)/18:1(9Z)/22:5(4Z,7Z,10Z,13Z,16Z)); Coenzyme A; Cytidine monophosphate; Cytidine triphosphate; Dihydroxyacetone phosphate; Glycerol 3-phosphate; Hydrogen Ion; LPA(18:1(9Z)/0:0); NAD; NADH; Oleoyl-CoA; PA(18:1(9Z)/18:1(9Z)); PG(18:1(9Z)/18:1(9Z)); PGP(18:1(9Z)/18:1(9Z)); Phosphate; Pyrophosphate; Water

References
PMID 16678169, PMID 21173190, PMID 22409430, PMID 18238778, PMID 16460752, PMID 24549054, PMID 7772607, PMID 14702039, PMID 17974005